Gut microbiome atlas model msp_0055: Selenocompound metabolism
Organism: Firmicutes bacterium CAG:65 / [Clostridium] sp. 2789STDY5608883 (metagenomic species pangenome msp_0055)
7 reactions.
The model file names no subsystems; reactions are grouped by the subsystem or pathway that their identifiers have in BiGG, VMH, KEGG or MetaCyc, so a group may be only a fragment of its pathway.

1. Selenomethionine methanethiol-lyase (deaminating), EC 4.4.1.11
   H2O + Selenomethionine <-> NH3 + 2-Oxobutyrate + Methaneselenol  (cytosol)

2. ATP:sulfate adenylyltransferase, EC 2.7.7.4
   ATP + Selenate <-> PPi + Adenylylselenate  (cytosol)

3. O-Succinyl-L-homoserine succinate-lyase (adding cysteine), EC 2.5.1.48
   Selenocysteine + O-Succinylhomoserine <-> Succinate + H+ + Selenocystathionine  (cytosol)

4. Selenocystathionine L-homocysteine-lyase (deaminating), EC 4.4.1.8
   H2O + Selenocystathionine -> NH3 + Pyruvate + Selenohomocysteine  (cytosol)

5. O-Phosphorylhomoserine succinate-lyase (adding cysteine), EC 2.5.1.48
   Selenocysteine + O-Phosphorylhomoserine <-> Phosphate + H+ + Selenocystathionine  (cytosol)

6. selenocysteine synthase, EC 2.9.1.1
   2 H+ + Selenophosphate + L-Seryl-tRNA(Sec) <-> Phosphate + L-Selenocysteinyl-tRNA(Sec)  (cytosol)

7. Hydrogen selenide:NADP+ oxidoreductase, EC 1.8.1.-
   3 NADPH + 3 H+ + Selenite -> 3 H2O + 3 NADP + Selenide  (cytosol)